M_Bacteroides_ovatus_ATCC_8483 (IdunBurgos/SteadierCom-Case-Studies): Citric Acid Cycle
Organism: Bacteroides ovatus ATCC 8483
12 reactions and 13 genes.
The model file names no subsystems; reactions are grouped by the subsystem or pathway that their identifiers have in BiGG, VMH, KEGG or MetaCyc, so a group may be only a fragment of its pathway.

reaction | equation | compartment | EC | gene rule | PMID
ACONTa: aconitase (half-reaction A, Citrate hydro-lyase) | Citrate <-> cis-Aconitate + H2O | cytoplasm | 4.2.1.3 | 411476.11.peg.2787 | -
ACONTb: aconitase (half-reaction B, Isocitrate hydro-lyase) | cis-Aconitate + H2O <-> Isocitrate | cytoplasm | 4.2.1.3 | 411476.11.peg.2787 | -
ICDHy: Isocitrate Dehydrogenase (NADP) | Isocitrate + NADP+ -> 2-Oxoglutarate + CO2 + NADPH | cytoplasm | 1.1.1.42 | 411476.11.2788_7.peg | -
OAASr: Oxaloacetate synthase, reversible | Citrate + CoA + H+ <-> Acetyl-CoA + H2O + Oxaloacetate | cytoplasm | 2.3.3.1, 2.3.3.3, 4.1.3.7 | 411476.11.2789.peg | -
MDH: Malate Dehydrogenase | L-malate + NAD+ <-> H+ + NADH + Oxaloacetate | cytoplasm | 1.1.1.299, 1.1.1.37 | 411476.11.1390_38.peg or 411476.11.554_38.peg | -
PPCKr: phosphoenolpyruvate carboxykinase | ATP + Oxaloacetate <-> ADP + CO2 + Phosphoenolpyruvate | cytoplasm | 4.1.1.49 | 411476.11.peg.731 | -
FRD2: fumarate reductase | Fumarate + Menaquinol 8 -> Menaquinone 8 + Succinate | cytoplasm | 1.3.99.1 | 411476.11.2246_25_32.peg or 411476.11.2247_22.peg or 411476.11.2248_23.peg | -
SUCDimq: succinate dehydrogenase (irreversible) (menaquinone8) | Menaquinone 8 + Succinate -> Fumarate + Menaquinol 8 | cytoplasm | - | 411476.11.2246_25_32.peg | -
FRD3: fumarate reductase | 2-Demethylmenaquinol 8 + Fumarate -> 2-Demethylmenaquinone 8 + Succinate | cytoplasm | 1.3.99.1 | 411476.11.2246_25_32.peg or 411476.11.2247_22.peg or 411476.11.2248_23.peg | -
SUCD1i: succinate dehydrogenase | FAD + Succinate -> FADH2 + Fumarate | cytoplasm | - | - | -
FUM: Fumarase | Fumarate + H2O <-> L-malate | cytoplasm | 4.2.1.2 | 411476.11.2585_34.peg or 411476.11.702_36.peg | -
SUCOAS: succinyl-CoA synthetase (ADP-forming) | ATP + CoA + Succinate <-> ADP + phosphate + Succinyl-CoA | cytoplasm | 6.2.1.5 | 411476.11.260_20.peg or 411476.11.261_21.peg | -